Enterococcus_faecalis (RamanLab/Metabolic-Modelling-of-the-ISS-Microbiome): Purine metabolism
Organism: Enterococcus faecalis
62 reactions and 44 genes.
The model file names no subsystems; reactions are grouped by the subsystem or pathway that their identifiers have in BiGG, VMH, KEGG or MetaCyc, so a group may be only a fragment of its pathway.

- H2O + Guanosine 3',5'-bis(diphosphate) -> PPi + GDP in the cytosol. guanosine-3',5'-bis(diphosphate) 3'-diphosphohydrolase (EC 3.1.7.2), encoded by EF1974. Rhea 14256, 14254; KEGG R00336; MetaNetX MNXR103109.
- ATP + AMP + H+ <-> 2 ADP in the cytosol. ATP:AMP phosphotransferase (EC 2.7.4.3), encoded by EF0228. Rhea 12976; KEGG R00127; MetaNetX MNXR95450.
- GTP + trdrd -> H2O + dGTP + trdox in the cytosol. 2'-Deoxyguanosine 5'-triphosphate:oxydized-thioredoxin 2'-oxidoreductase (EC 1.17.4.2), encoded by EF2754. KEGG R02020; MetaNetX MNXR104073.
- H2O + dGTP <-> Deoxyguanosine + Triphosphate in the cytosol. dGTP triphosphohydrolase (EC 3.1.5.1), encoded by EF1958. Rhea 15194, 15196; KEGG R01856; MetaNetX MNXR102057.
- ATP + Deoxyguanosine <-> ADP + H+ + dGMP in the cytosol. ATP:deoxyguanosine 5'-phosphotransferase (EC 2.7.1.113), encoded by EF0740. Rhea 19204, 19202; KEGG R01967; MetaNetX MNXR97323.
- H2O + dGMP -> Phosphate + Deoxyguanosine in the cytosol. 2'-Deoxyguanosine 5'-monophosphate phosphohydrolase (EC 3.1.3.5), encoded by EF0062. Rhea 29382; KEGG R01968; MetaNetX MNXR102038.
- Phosphate + Deoxyguanosine <-> Guanine + deoxyribose-1-phosphate in the cytosol. Deoxyguanosine:orthophosphate ribosyltransferase (EC 2.4.2.4, 2.4.2.1), encoded by EF0187 and EF0186. Rhea 27741; KEGG R01969; MetaNetX MNXR103346, MNXR138729.
- Phosphate + Guanosine <-> Guanine + Ribose 1-phosphate in the cytosol. guanosine:phosphate alpha-D-ribosyltransferase (EC 2.4.2.15, 2.4.2.1), encoded by EF0187 and EF0186. Rhea 13236; KEGG R02147; MetaNetX MNXR103345.
- PRPP + Guanine -> PPi + H+ + GMP in the cytosol. GMP:diphosphate 5-phospho-alpha-D-ribosyltransferase (EC 2.4.2.22, 2.4.2.7, 2.4.2.8), encoded by EF0264. Rhea 25427; KEGG R01229; MetaNetX MNXR100409.
- NADPH + 2 H+ + GMP -> NADP + NH3 + IMP in the cytosol. inosine-5'-phosphate:NADP+ oxidoreductase (aminating) (EC 1.6.6.8, 1.7.1.7), encoded by EF2429. Rhea 17187, 17188; KEGG R01134; MetaNetX MNXR100382.
- GTP + L-Aspartate + IMP -> Phosphate + GDP + 2 H+ + Adenylosuccinate in the cytosol. IMP:L-aspartate ligase (GDP-forming) (EC 6.3.4.4), encoded by EF0014. Rhea 15754, 15756; KEGG R01135; MetaNetX MNXR95495, MNXR140004.
- Adenylosuccinate <-> AMP + Fumarate in the cytosol. N6-(1,2-dicarboxyethyl)AMP AMP-lyase (fumarate-forming) (EC 4.3.2.2), encoded by EF2361. Rhea 16856; KEGG R01083; MetaNetX MNXR95493, MNXR140008.
- SAICAR <-> H+ + Fumarate + AICAR in the cytosol. 1-(5'-Phosphoribosyl)-5-amino-4-(N-succinocarboxamide)-imidazole AMP-lyase (EC 4.3.2.2), encoded by EF2361. Rhea 23923; KEGG R04559; MetaNetX MNXR108966, MNXR95494.
- 10-Formyltetrahydrofolate + AICAR <-> Tetrahydrofolate + FAICAR in the cytosol. 10-Formyltetrahydrofolate:5'-phosphoribosyl-5-amino-4-imidazolecarboxamide formyltransferase (EC 2.1.2.3), encoded by EF1778. Rhea 22195; KEGG R04560; MetaNetX MNXR139287.
- 10-Formyltetrahydrofolate + GAR <-> H+ + Tetrahydrofolate + N-Formyl-GAR in the cytosol. 10-Formyltetrahydrofolate:5'-phosphoribosylglycinamide formyltransferase (EC 2.1.2.2), encoded by EF1779. Rhea 15056; KEGG R04325; MetaNetX MNXR139268.
- H2O + ATP + L-Glutamine + N-Formyl-GAR -> ADP + Phosphate + L-Glutamate + H+ + 5'-Phosphoribosylformylglycinamidine in the cytosol. 5'-Phosphoribosylformylglycinamide:L-glutamine amido-ligase (ADP-forming) (EC 6.3.5.3), encoded by EF1782 and EF1784 and EF1783. Rhea 17132; KEGG R04463; MetaNetX MNXR139278, MNXR108904.
- ATP + 5'-Phosphoribosylformylglycinamidine <-> ADP + Phosphate + H+ + AIR in the cytosol. 2-(Formamido)-N1-(5-phosphoribosyl)acetamidine cyclo-ligase (ADP-forming) (EC 6.3.3.1), encoded by EF1780. Rhea 23035, 23033; KEGG R04208; MetaNetX MNXR139261, MNXR108734.
- H2O + IMP <-> FAICAR in the cytosol. IMP 1,2-hydrolase (decyclizing) (EC 2.1.2.3, 3.5.4.10), encoded by EF1778. Rhea 18448; KEGG R01127; MetaNetX MNXR100783.
- H2O + IMP -> Phosphate + Inosine in the cytosol. Inosine 5'-monophosphate phosphohydrolase (EC 3.1.3.5, 3.1.3.99), encoded by EF0062. Rhea 27719, 27721; KEGG R01126; MetaNetX MNXR102030.
- Phosphate + Inosine <-> HYXN + Ribose 1-phosphate in the cytosol. inosine:phosphate alpha-D-ribosyltransferase (EC 2.4.2.15, 2.4.2.1), encoded by EF0187 and EF0186. Rhea 27649; KEGG R01863; MetaNetX MNXR103347.
- PRPP + HYXN -> PPi + H+ + IMP in the cytosol. IMP:diphosphate phospho-D-ribosyltransferase (EC 2.4.2.8), encoded by EF0264. Rhea 17975, 17976; KEGG R01132; MetaNetX MNXR100752.
- H2O + NAD + IMP <-> NADH + H+ + XMP in the cytosol. IMP:NAD+ oxidoreductase (EC 1.1.1.205), encoded by EF3293. Rhea 11711; KEGG R01130; MetaNetX MNXR100830, MNXR138530.
- H2O + XMP -> Phosphate + Xanthosine in the cytosol. Xanthosine 5'-phosphate phosphohydrolase (EC 3.1.3.5), encoded by EF0062. Rhea 28533, 28531; KEGG R02719; MetaNetX MNXR138658, MNXR102029.
- Phosphate + Xanthosine <-> XAN + Ribose 1-phosphate in the cytosol. Xanthosine:orthophosphate ribosyltransferase (EC 2.4.2.-, 2.4.2.1), encoded by EF0187 and EF0186. Rhea 27639, 27641; KEGG R02297; MetaNetX MNXR103349.
- H2O + NAD + HYXN <-> NADH + H+ + XAN in the cytosol. hypoxanthine:NAD+ oxidoreductase (EC 1.17.1.4), encoded by EF2570 or EF2570. Rhea 24673, 24671; KEGG R01768; MetaNetX MNXR100747.
- H2O + NAD + XAN -> NADH + H+ + Urate in the cytosol. xanthine:NAD+ oxidoreductase (EC 1.17.1.4, 1.1.1.204), encoded by EF2570. Rhea 16672; KEGG R02103; MetaNetX MNXR105225.
- PRPP + XAN -> PPi + H+ + XMP in the cytosol. XMP:pyrophosphate phosphoribosyltransferase (EC 2.4.2.22, 2.4.2.8), encoded by EF0264 or EF2365. Rhea 10803, 10802; KEGG R02142; MetaNetX MNXR105243, MNXR138922.
- Phosphate + Adenosine <-> Adenine + Ribose 1-phosphate in the cytosol. Adenosine:phosphate alpha-D-ribosyltransferase (EC 2.4.2.1), encoded by EF0187 and EF0186. Rhea 27645; KEGG R01561; MetaNetX MNXR103343.
- H2O + H+ + Adenine -> NH3 + HYXN in the cytosol. Adenine aminohydrolase (EC 3.5.4.2), encoded by EF1222. Rhea 23691, 23689; KEGG R01244; MetaNetX MNXR95443.
- Phosphate + Deoxyinosine <-> HYXN + deoxyribose-1-phosphate in the cytosol. Deoxyinosine:orthophosphate ribosyltransferase (EC 2.4.2.4, 2.4.2.1), encoded by EF0187 and EF0186. Rhea 27753; KEGG R02748; MetaNetX MNXR103348, MNXR138730.
- Phosphate + Deoxyadenosine <-> Adenine + deoxyribose-1-phosphate in the cytosol. Deoxyadenosine:orthophosphate ribosyltransferase (EC 2.4.2.1), encoded by EF0187 and EF0186. Rhea 27745; KEGG R02557; MetaNetX MNXR103344, MNXR138728.
- PRPP + Adenine -> PPi + AMP + H+ in the cytosol. AMP:diphosphate phospho-D-ribosyltransferase (EC 2.4.2.7, 2.4.2.8), encoded by EF1687. Rhea 16612; KEGG R00190; MetaNetX MNXR95482.
- H2O + GMP -> Phosphate + Guanosine in the cytosol. Guanosine 5'-monophosphate phosphohydrolase (EC 3.1.3.5), encoded by EF0062. Rhea 27717, 27715; KEGG R01227; MetaNetX MNXR100381.
- ATP + H+ + GMP <-> ADP + GDP in the cytosol. ATP:GMP phosphotransferase (EC 2.7.4.8), encoded by EF3127. Rhea 20783; KEGG R00332; MetaNetX MNXR100144.
- H2O + H+ + Guanine -> NH3 + XAN in the cytosol. Guanine aminohydrolase (EC 3.5.4.3), encoded by EF2431. Rhea 14666, 14668; KEGG R01676; MetaNetX MNXR100464.
- ATP + H+ + dGMP <-> ADP + dGDP in the cytosol. ATP:(d)GMP phosphotransferase (EC 2.7.4.12, 2.7.4.8), encoded by EF3127. Rhea 12700, 12698; KEGG R02090; MetaNetX MNXR97320.
- ATP + dGDP <-> ADP + dGTP in the cytosol. ATP:dGDP phosphotransferase (EC 2.7.4.6), encoded by EF1036. Rhea 27691, 27693; KEGG R01857; MetaNetX MNXR96118.
- 5-Hydroxy-2-oxo-4-ureido-2,5-dihydro-1H-imidazole-5-carboxylate -> CO2 + (R)-Allantoin in the cytosol. rxn04457, no gene assigned. KEGG R06605; MetaNetX MNXR110387.
- H2O + L-Glutamine + PRPP -> PPi + L-Glutamate + H+ + 5-Phosphoribosylamine in the cytosol. 5-phosphoribosylamine:diphosphate phospho-alpha-D-ribosyltransferase (glutamate-amidating) (EC 2.4.2.14), encoded by EF1781. Rhea 14908; KEGG R01072; MetaNetX MNXR100287.
- ATP + Glycine + 5-Phosphoribosylamine -> ADP + Phosphate + H+ + GAR in the cytosol. 5-Phospho-D-ribosylamine:glycine ligase (ADP-forming) (EC 6.3.4.13), encoded by EF1777. Rhea 17456; KEGG R04144; MetaNetX MNXR103139.
- ATP + GDP <-> ADP + GTP in the cytosol. ATP:GDP phosphotransferase (EC 2.7.4.6), encoded by EF1036. Rhea 27687, 27689; KEGG R00330; MetaNetX MNXR96119.
- H2O + AMP -> Phosphate + Adenosine in the cytosol. Adenosine 5'-monophosphate phosphohydrolase (EC 3.1.3.5), encoded by EF0062. Rhea 29376, 29378; KEGG R00183; MetaNetX MNXR102037.
- H2O + H+ + Adenosine -> NH3 + Inosine in the cytosol. Adenosine aminohydrolase (EC 3.5.4.4), encoded by EF0171. Rhea 24411; KEGG R01560; MetaNetX MNXR95432.
- H+ [extracellular space] + Allantoin [extracellular space] <-> H+ [cytosol] + Allantoin [cytosol]. allantoin transport in via proton symport, encoded by EF3277 or EF3000. MetaNetX MNXR95770.
- ATP + L-Aspartate + 5'-Phosphoribosyl-4-carboxy-5-aminoimidazole -> ADP + Phosphate + H+ + SAICAR in the cytosol. 1-(5-Phosphoribosyl)-5-amino-4-carboxyimidazole:L-aspartate ligase (ADP-forming) (EC 6.3.2.6), encoded by EF1785. Rhea 22631, 22629; KEGG R04591; MetaNetX MNXR103158, MNXR108987.
- ATP + IDP <-> ADP + ITP in the cytosol. ATP:IDP phosphotransferase (EC 2.7.4.6), encoded by EF1036. Rhea 30350; KEGG R00722; MetaNetX MNXR101941.
- H2O + ADPribose -> AMP + 2 H+ + ribose-5-phosphate in the cytosol. ADPribose ribophosphohydrolase (EC 3.6.1.13, 3.6.1.-, 3.6.1.53, 3.6.1.21), encoded by EF2696. Rhea 10415, 10413; KEGG R01054; MetaNetX MNXR106807.
- ADP + trdrd -> H2O + dADP + trdox in the cytosol. 2'-Deoxyadenosine 5'-diphosphate:oxidized-thioredoxin 2'-oxidoreductase (EC 1.17.4.1), encoded by EF1491 and EF0472 and EF0470 and EF0471. Rhea 28036, 28037; KEGG R02017; MetaNetX MNXR104060.
- ATP + H+ + dAMP <-> ADP + dADP in the cytosol. ATP:dAMP phosphotransferase (EC 2.7.4.3, 2.7.4.11), encoded by EF0228. Rhea 23103; KEGG R01547; MetaNetX MNXR96117.
- ATP + dADP <-> ADP + dATP in the cytosol. ATP:dADP phosphotransferase (EC 2.7.4.6), encoded by EF1036. Rhea 27677, 27675; KEGG R01137; MetaNetX MNXR101940.
- ATP + GTP <-> AMP + 2 H+ + Guanosine 5'-triphosphate,3'-diphosphate in the cytosol. ATP:GTP 3'-diphosphotransferase (EC 2.7.6.5), encoded by EF1974 or EF2671. Rhea 22089, 22091; KEGG R00429; MetaNetX MNXR100457.
- ATP -> PPi + H+ + cAMP in the cytosol. ATP diphosphate-lyase (cyclizing; 3',5'-cyclic-AMP-forming) (EC 4.6.1.1), encoded by EF2672 or EF2672. Rhea 15392, 15390; KEGG R00089; MetaNetX MNXR95444.
- H2O + 2',3'-Cyclic AMP -> H+ + 3'-AMP in the cytosol. 2',3'-Cyclic AMP 3'-nucleotidohydrolase (EC 3.1.4.16), encoded by EF0062 and EF2902. Rhea 27889, 27887; KEGG R03537; MetaNetX MNXR94722.
- H2O + 2',3'-Cyclic GMP -> H+ + Gp in the cytosol. 2',3'-Cyclic GMP 3'-nucleotidohydrolase (EC 3.1.4.16), encoded by EF0062 and EF2902. Rhea 27861, 27859; KEGG R05135; MetaNetX MNXR94725, MNXR139335.
- GDP + trdrd -> H2O + dGDP + trdox in the cytosol. 2'-Deoxyguanosine 5'-diphosphate:oxidized-thioredoxin 2'-oxidoreductase (EC 1.17.4.1), encoded by EF0472 and EF1491 and EF0471 and EF0470. Rhea 28032, 28033; KEGG R02019; MetaNetX MNXR104062.
- ATP + CO2 + NH3 <-> ADP + 2 H+ + Carbamoylphosphate in the cytosol. ATP:carbamate phosphotransferase (EC 2.7.2.2), encoded by EF0386 and EF0735 and EF0106. KEGG R00150; MetaNetX MNXR96482.
- H2O + 2 H+ + Allantoate -> CO2 + NH3 + Ureidoglycine in the cytosol. allantoate amidinohydrolase (decarboxylating) (EC 3.5.3.9), encoded by EF2997. Rhea 13596, 13594; KEGG R02423; MetaNetX MNXR107497.
- H2O + Ureidoglycine <-> NH3 + Ureidoglycolate in the cytosol. Ureidoglycine aminohydrolase (EC 3.5.3.26, 3.5.3.-), encoded by EF2997. Rhea 25244, 25242; KEGG R05554; MetaNetX MNXR109676, MNXR142077.
- ATP + trdrd -> H2O + dATP + trdox in the cytosol. 2'-Deoxyadenosine 5'-triphosphate:oxydized-thioredoxin 2'-oxidoreductase (EC 1.17.4.2), encoded by EF2754. KEGG R02014; MetaNetX MNXR104070.
- ATP + Deoxyadenosine <-> ADP + H+ + dAMP in the cytosol. ATP:deoxyadenosine 5'-phosphotransferase (EC 2.7.1.76), encoded by EF0740. Rhea 23455, 23453; KEGG R02089; MetaNetX MNXR97079.
- H2O + dAMP -> Phosphate + Deoxyadenosine in the cytosol. 2'-Deoxyadenosine 5'-monophosphate phosphohydrolase (EC 3.1.3.5), encoded by EF0062. Rhea 29374; KEGG R02088; MetaNetX MNXR102036.
- H2O + H+ + Deoxyadenosine -> NH3 + Deoxyinosine in the cytosol. Deoxyadenosine aminohydrolase (EC 3.5.4.4), encoded by EF0171. Rhea 28193; KEGG R02556; MetaNetX MNXR97076.

Genes: EF0264, EF0187, EF0186, EF2361, EF2570, EF1974, EF2429, EF0228, EF1222, EF0062, EF2754, EF0740, EF1687, EF1781, EF1036, EF0014, EF1958, EF3127, EF3277, EF3000, EF1785, EF2365, EF1778, EF2696, EF2997, EF1777, EF1491, EF0472, EF0470, EF0471, EF2671, EF2672, EF1780, EF2902, EF3293, EF1782, EF1784, EF1783, EF0386, EF0735, EF0106, EF2431, EF1779, EF0171